De Novo Triacylglycerol Biosynthesis TG(14:0/18:1(9Z)/20:3(8Z,11Z,14Z)) (SMP0072843, PW073859)

Organism: Bos taurus
Category: Metabolic

Reactions
1. NADH + Dihydroxyacetone phosphate + Hydrogen Ion => NAD + Glycerol 3-phosphate; catalysed by Glycerol-3-phosphate dehydrogenase [NAD(+)], cytoplasmic (GPD1)
2. Tetradecanoyl-CoA + Glycerol 3-phosphate => Coenzyme A + LPA(14:0/0:0); catalysed by Dihydroxyacetone phosphate acyltransferase (GNPAT)
3. Transport: LPA(14:0/0:0) [Mitochondrial Outer Membrane] => LPA(14:0/0:0) [Endoplasmic Reticulum Membrane]
4. Oleoyl-CoA + LPA(14:0/0:0) => Coenzyme A + PA(14:0/18:1(9Z)); catalysed by 1-acyl-sn-glycerol-3-phosphate acyltransferase alpha (AGPAT1)
5. Water + PA(14:0/18:1(9Z)) => DG(14:0/18:1(9Z)/0:0) + Phosphate; catalysed by Lipin 1 (LPIN1)
6. DG(14:0/18:1(9Z)/0:0) + Dihomo-gamma-Linolenoyl-CoA => Coenzyme A + TG(14:0/18:1(9Z)/20:3(8Z,11Z,14Z)); catalysed by Diacylglycerol O-acyltransferase 1 (DGAT1)

Linked pathways
Glycolysis via Dihydroxyacetone phosphate

Proteins
Glycerol-3-phosphate dehydrogenase [NAD(+)], cytoplasmic (GPD1, Q5EA88); Dihydroxyacetone phosphate acyltransferase (GNPAT, A4IF87); Lipin 1 (LPIN1, E1BPE8); Diacylglycerol O-acyltransferase 1 (DGAT1, Q8MK44); 1-acyl-sn-glycerol-3-phosphate acyltransferase alpha (AGPAT1, Q95JH2)

Metabolites
Coenzyme A; DG(14:0/18:1(9Z)/0:0); Dihomo-gamma-Linolenoyl-CoA; Dihydroxyacetone phosphate; Glycerol 3-phosphate; Hydrogen Ion; LPA(14:0/0:0); NAD; NADH; Oleoyl-CoA; PA(14:0/18:1(9Z)); Phosphate; TG(14:0/18:1(9Z)/20:3(8Z,11Z,14Z)); Tetradecanoyl-CoA; Water

Description
A triglyceride (TG, triacylglycerol, TAG, or triacylglyceride) is an ester derived from glycerol and three fatty acids. Triglycerides are the main constituents of body fat in humans and other animals, as well as vegetable fat. They are also present in the blood to enable the bidirectional transference of adipose fat and blood glucose from the liver, and are a major component of human skin oils (Wikipedia). De novo biosynthesis of triglycerides is also known as the phosphatidic acid pathway, and it is mainly associated with the liver and adipose tissue. All membrane-localized enzymes are coloured dark green in the image. First, dihydroxyacetone phosphate (or glycerone phosphate) from glycolysis is used by the cytosolic enzyme glycerol-3-phosphate dehydrogenase [NAD(+)] to synthesize sn-glycerol 3-phosphate. Second, the mitochondrial outer membrane enzyme glycerol-3-phosphate acyltransferase esterifies an acyl-group to the sn-1 position of sn-glycerol 3-phosphate to form 1-acyl-sn-glycerol 3-phosphate (lysophosphatidic acid or LPA). The next three steps are localized to the endoplasmic reticulum membrane. The enzyme 1-acyl-sn-glycerol-3-phosphate acyltransferase converts LPA into phosphatidic acid (1,2-diacyl-sn-glycerol 3-phosphate) by esterifying an acyl-group to the sn-2 position of the glycerol backbone. Next, magnesium-dependent phosphatidate phosphatase catalyzes the conversion of phosphatidic acid into diacylglycerol. Last, the enzyme diacylglycerol O-acyltransferase synthesizes triacylglycerol from diacylglycerol and a fatty acyl-CoA.